Path2Models BMID000000141945: Steroid biosynthesis
Organism: Waddlia chondrophila (strain ATCC VR-1470 / WSU 86-1044)
4 reactions and 2 genes.
The model assigns no subsystems; reactions are grouped by the KEGG pathway of their KEGG reaction, so a group may be only a fragment of its pathway. Arrows are two-way because the pipeline did not curate directions.

1. Cholesterol:NAD+ delta7-oxidoreductase, EC 1.3.1.21
   H(+) + NADH(2-) + cholesta-5,7-dien-3beta-ol ⇌ cholesterol + NAD(+)  (intracellular)
   Genes: wcw_1842

2. Cholesterol:NADP+ delta7-oxidoreductase, EC 1.3.1.21
   H(+) + NADPH + cholesta-5,7-dien-3beta-ol ⇌ cholesterol + NADP(+)  (intracellular)
   Genes: wcw_1842 or MetaCyc_GHGA_1842_MONOMER

3. R07492, EC 1.3.1.21
   ergosta-5,7,24(28)-trien-3beta-ol ⇌ 24-methylenecholesterol  (intracellular)
   Genes: wcw_1842

4. R07487, EC 1.3.1.21
   5-dehydroavenasterol ⇌ isofucosterol  (intracellular)
   Genes: wcw_1842